A KEGG organism pathway
Organism: Enterococcus faecalis DENG1 (Prokaryotes > Bacteria > Bacilli > Enterococcus)
Projected from a reference pathway through KEGG orthologs, so not all of it need apply to this organism.

[Reaction sequence 1 (genes listed for only part of it)]
(1) CO2 + D-Ribulose 1,5-bisphosphate => 3-Phospho-D-glycerate. Reaction R00024. No gene is listed for this step.
(2) 3-Phospho-D-glycerate => 3-Phospho-D-glyceroyl phosphate. ATP + 3-Phospho-D-glycerate <=> ADP + 3-Phospho-D-glyceroyl phosphate (R01512, EC 2.7.2.3). Catalysed by phosphoglycerate kinase: pgk (DENG_02121).
(3) 3-Phospho-D-glyceroyl phosphate => D-Glyceraldehyde 3-phosphate. D-Glyceraldehyde 3-phosphate + Orthophosphate + NAD+ <=> 3-Phospho-D-glyceroyl phosphate + NADH + H+ (R01061, EC 1.2.1.12). Catalysed by glyceraldehyde 3-phosphate dehydrogenase (phosphorylating): gapdh (DENG_01693), gapdh (DENG_02122).
(4) D-Glyceraldehyde 3-phosphate <=> Glycerone phosphate (R01015, EC 5.3.1.1). Catalysed by triosephosphate isomerase (TIM): tpi (DENG_02120).
(5) D-Glyceraldehyde 3-phosphate + Glycerone phosphate => D-Fructose 1,6-bisphosphate. D-Fructose 1,6-bisphosphate <=> Glycerone phosphate + D-Glyceraldehyde 3-phosphate (R01068, EC 4.1.2.13). Catalysed by fructose-bisphosphate aldolase, class II: fba (DENG_01312).
(6) D-Fructose 1,6-bisphosphate => D-Fructose 6-phosphate. D-Fructose 1,6-bisphosphate + H2O <=> D-Fructose 6-phosphate + Orthophosphate (R00762, EC 3.1.3.11). Catalysed by fructose-1,6-bisphosphatase III: fbp3 (DENG_01670).
(7) D-Fructose 6-phosphate + D-Glyceraldehyde 3-phosphate <=> D-Erythrose 4-phosphate + D-Xylulose 5-phosphate (R01067, EC 2.2.1.1). Catalysed by transketolase: tktA (DENG_01749).
(8) D-Erythrose 4-phosphate + Glycerone phosphate => Sedoheptulose 1,7-bisphosphate. Sedoheptulose 1,7-bisphosphate <=> Glycerone phosphate + D-Erythrose 4-phosphate (R01829, EC 4.1.2.13). Catalysed by fructose-bisphosphate aldolase, class II: fba.
(9) From the product of step 7: D-Erythrose 4-phosphate + D-Fructose 6-phosphate => Sedoheptulose 7-phosphate + D-Glyceraldehyde 3-phosphate. Reaction R08575. No gene is listed for this step.
(10) From the product of step 8: Sedoheptulose 1,7-bisphosphate => Sedoheptulose 7-phosphate. Reaction R01845. No gene is listed for this step.
(11) Sedoheptulose 7-phosphate + D-Glyceraldehyde 3-phosphate <=> D-Ribose 5-phosphate + D-Xylulose 5-phosphate (R01641, EC 2.2.1.1). Catalysed by transketolase: tktA.
(12) D-Ribose 5-phosphate <=> D-Ribulose 5-phosphate (R01056, EC 5.3.1.6). Catalysed by ribose 5-phosphate isomerase A: rpiA (DENG_00173).
(13) From the product of step 11: D-Xylulose 5-phosphate => D-Ribulose 5-phosphate. D-Ribulose 5-phosphate <=> D-Xylulose 5-phosphate (R01529, EC 5.1.3.1). Catalysed by ribulose-phosphate 3-epimerase: rpe (DENG_03004).
(14) D-Ribulose 5-phosphate => D-Ribulose 1,5-bisphosphate. Reaction R01523. No gene is listed for this step.

[Further reactions]
* Pyruvate => Phosphoenolpyruvate. ATP + Pyruvate + Orthophosphate <=> AMP + Phosphoenolpyruvate + Diphosphate (R00206, EC 2.7.9.1). Catalysed by pyruvate, orthophosphate dikinase: ppdK (DENG_01158).

Name of this pathway: Carbon fixation in photosynthetic organisms - Enterococcus faecalis DENG1
KEGG pathway efn00710
Class: Metabolism > Energy metabolism
